One subsystem of Path2Models BMID000000142181, a genome-scale metabolic model of Ilumatobacter coccineum YM16-304: 16 reactions and 28 genes.
The model assigns no subsystems; reactions are grouped by the KEGG pathway of their KEGG reaction, so a group may be only a fragment of its pathway. Arrows are two-way because the pipeline did not curate directions.

1. R02601, EC 4.2.1.-, 4.2.1.80
   H2O + 2-Hydroxy-2,4-pentadienoate <-> 4-hydroxy-2-oxopentanoate  (intracellular)
   Genes: YM304_39990

2. L-Phenylalanine:2-oxoglutarate aminotransferase, EC 2.6.1.1, 2.6.1.24, 2.6.1.42, 2.6.1.5, 2.6.1.57, 2.6.1.58, 2.6.1.60, 2.6.1.7, 2.6.1.9
   2-oxoglutarate + L-phenylalanine <-> keto-phenylpyruvate + L-glutamate  (intracellular)
   Genes: YM304_13070 or YM304_22610 or YM304_20060

3. L-phenylalanine:NAD+ oxidoreductase (deaminating), EC 1.4.1.20, 1.4.1.9
   H2O + NAD(+) + L-phenylalanine <-> H(+) + NADH(2-) + NH4(+) + keto-phenylpyruvate  (intracellular)
   Genes: YM304_13070 or YM304_20060 or YM304_22610

4. Phenylethylalcohol:NAD+ oxidoreductase, EC 1.1.1.1, 1.1.1.90
   H(+) + NADH(2-) + phenylacetaldehyde <-> 2-phenylethanol + NAD(+)  (intracellular)
   Genes: YM304_17650 or YM304_31500

5. trans-cinnamate,NADH:oxygen oxidoreductase (2,3-hydroxylating), EC 1.14.12.19
   H(+) + NADH(2-) + dioxygen + (2E)-3-phenylprop-2-enoate <-> (2E)-3-(cis-5,6-dihydroxycyclohexa-1,3-dien-1-yl)prop-2-enoate + NAD(+)  (intracellular)
   Genes: YM304_13590

6. 3-phenylpropanoate,NADH:oxygen oxidoreductase (2,3-hydroxylating), EC 1.14.12.19
   H(+) + NADH(2-) + 3-phenylpropionate + dioxygen <-> 3-(cis-5,6-dihydroxycyclohexa-1,3-dienyl)propanoate + NAD(+)  (intracellular)
   Genes: YM304_13590

7. (S)-3-hydroxyacyl-CoA:NAD+ oxidoreductase, EC 1.1.1.157, 1.1.1.35
   H(+) + NADH(2-) + 3-oxoadipyl-CoA(5-) <-> 3-hydroxyadipyl-CoA + NAD(+)  (intracellular)
   Genes: YM304_30610 or YM304_38120

8. (3S)-3-hydroxyacyl-CoA hydro-lyase, EC 4.2.1.17
   H2O + 2,3-didehydroadipoyl-CoA <-> 3-hydroxyadipyl-CoA  (intracellular)
   Genes: YM304_00960 or YM304_09570 or YM304_11240 or YM304_12250 or YM304_17110 or YM304_22660 or YM304_30720 or YM304_33510 or YM304_36910

9. 2-phenylacetamide amidohydrolase, EC 3.5.1.4
   H(+) + H2O + 2-phenylacetamide <-> H(+) + NH4(+) + phenylacetate  (intracellular)
   Genes: YM304_06890 or YM304_11800 or YM304_18190

10. L-Phenylalanine:oxygen oxidoreductase (deaminating), EC 1.4.3.2
   H2O + dioxygen + L-phenylalanine <-> NH4(+) + keto-phenylpyruvate + hydrogen peroxide  (intracellular)
   Genes: YM304_13070 or YM304_20060 or YM304_22610

11. L-phenylalanine:pyruvate aminotransferase, EC 2.6.1.58
   pyruvate + L-phenylalanine <-> keto-phenylpyruvate + L-alanine zwitterion  (intracellular)
   Genes: YM304_13070 or YM304_20060 or YM304_22610

12. N-Benzoylglycine amidohydrolase, EC 3.5.1.32
   benzoate + glycine <-> N-benzoylglycine + H2O  (intracellular)
   Genes: YM304_35110

13. 2-(1,2-epoxy-1,2-dihydrophenyl)acetyl-CoA isomerase, EC 5.3.3.18
   oxepin-CoA <-> 2-(1,2-epoxy-1,2-dihydrophenyl)acetyl-CoA  (intracellular)
   Genes: YM304_17160

14. phenylacetyl-CoA:oxygen oxidoreductase (1,2-epoxidizing), EC 1.14.13.149
   H2O + 2-(1,2-epoxy-1,2-dihydrophenyl)acetyl-CoA + NADP(+) <-> H(+) + dioxygen + phenylacetyl-CoA(4-) + NADPH  (intracellular)
   Genes: YM304_03130 or YM304_03140 or YM304_03150 or YM304_03160

15. L-Phenylalanine:oxygen 2-oxidoreductase (decarboxylating), EC 1.11.1.21, 1.11.1.7
   dioxygen + L-phenylalanine <-> CO(2) + 2-phenylacetamide  (intracellular)
   Genes: YM304_05430

16. R09839
   CoA + 3-oxo-5,6-dehydrosuberyl-CoA <-> acetyl-CoA(4-) + 2,3-didehydroadipoyl-CoA  (intracellular)
   Genes: YM304_17160

Subsystem: Phenylalanine metabolism